One subsystem of AGORA2 Staphylococcus aureus subsp aureus MRSA252, a genome-scale metabolic model of Staphylococcus aureus subsp aureus MRSA252, version 2.01: 24 reactions and 11 genes.

reaction | equation | compartment | EC | gene rule | PMID
Hydroxybenzoate octaprenyltransferase | 4-hydroxybenzoate + all-trans-Octaprenyl diphosphate -> 3-Octaprenyl-4-hydroxybenzoate + Diphosphate | cytosol | 2.5.1.39 | - | -
Octaprenyl-hydroxybenzoate decarboxylase | 3-Octaprenyl-4-hydroxybenzoate + H+ -> 2-Octaprenylphenol + CO2 | cytosol | 4.1.1.- | - | -
2-Octaprenylphenol hydroxylase (anaerobic) | 2-Octaprenylphenol + 2 ATP + 3 H2O + NAD+ -> 2-Octaprenyl-6-hydroxyphenol + 2 ADP + 3 H+ + NADH + 2 phosphate | cytosol | - | - | -
2-octaprenyl-6-hydroxyphenol methylase | 2-Octaprenyl-6-hydroxyphenol + S-Adenosyl-L-methionine -> 2-Octaprenyl-6-methoxyphenol + S-Adenosyl-L-homocysteine + H+ | cytosol | 2.1.1.222, 2.1.1.64 | - | -
2-octaprenyl-6-methoxyphenol hydroxylase (anaerobic) | 2-Octaprenyl-6-methoxyphenol + 2 ATP + 3 H2O + NAD+ -> 2-Octaprenyl-6-methoxy-1,4-benzoquinol + 2 ADP + 3 H+ + NADH + 2 phosphate | cytosol | 1.14.13.- | - | -
2-Octaprenyl-6-methoxy-benzoquinol methylase | 2-Octaprenyl-6-methoxy-1,4-benzoquinol + S-Adenosyl-L-methionine -> 2-Octaprenyl-3-methyl-6-methoxy- 1,4-benzoquinol + S-Adenosyl-L-homocysteine + H+ | cytosol | 2.1.1.201 | - | -
2-Octaprenyl-3-methyl-6-methoxy-1,4-benzoquinol hydroxylase (anaerobic) | 2-Octaprenyl-3-methyl-6-methoxy- 1,4-benzoquinol + 2 ATP + 3 H2O + NAD+ -> 2-Octaprenyl-3-methyl-5-hydroxy-6-methoxy-1,4-benzoquinol + 2 ADP + 3 H+ + NADH + 2 phosphate | cytosol | 1.14.13.- | - | -
3-Dimethylubiquinonol 3-methyltransferase | 2-Octaprenyl-3-methyl-5-hydroxy-6-methoxy-1,4-benzoquinol + S-Adenosyl-L-methionine -> S-Adenosyl-L-homocysteine + H+ + Ubiquinol-8 | cytosol | 2.1.1.64 | - | -
S-adenosylmethione,2-demthylmenaquinone methyltransferase (menaquinone 7) | S-Adenosyl-L-homocysteine + Menaquinol 7 + NADP+ -> 2-Demethylmenaquinone 7 + S-Adenosyl-L-methionine + NADPH | cytosol | - | - | -
1,4-dihydroxy-2-naphthoate polyprenyltransferase | 2-Demethylmenaquinone 7 + CO2 + NADH + Diphosphate -> 1,4-Dihydroxy-2-naphthoate + all-trans-Heptaprenyl diphosphate + NAD+ | cytosol | 2.5.1.74 | - | -
1,4-dihydroxy-2-naphthoate octaprenyltransferase | 1,4-Dihydroxy-2-naphthoate + all-trans-Octaprenyl diphosphate -> 2-Demethylmenaquinone 8 + CO2 + H+ + Diphosphate | cytosol | - | 282458.4.1013.peg | -
S-adenosylmethione:2-demthylmenaquinone methyltransferase (menaquinone 8) | 2-Demethylmenaquinone 8 + S-Adenosyl-L-methionine <-> S-Adenosyl-L-homocysteine + H+ + Menaquinone 8 | cytosol | - | 282458.4.268.peg or 282458.4.1484.peg | -
1,4-dihydroxy-2-naphthoate octaprenyltransferase | 1,4-Dihydroxy-2-naphthoate + H+ + all-trans-Octaprenyl diphosphate -> 2-Demethylmenaquinol 8 + CO2 + Diphosphate | cytosol | 2.5.1.74 | - | -
S-adenosylmethione:2-demthylmenaquinole methyltransferase (menaquinone 8) | 2-Demethylmenaquinol 8 + S-Adenosyl-L-methionine -> S-Adenosyl-L-homocysteine + H+ + Menaquinol 8 | cytosol | 2.1.1.163 | - | -
2 succinyl 6 hydroxy 2 4 cyclohexadiene 1 carboxylate synthase | 2-Oxoglutarate + H+ + Isochorismate <-> 2-Succinyl-6-hydroxy-2,4-cyclohexadiene-1-carboxylate + CO2 + Pyruvate | cytosol | 4.2.99.20, 2.2.1.9 | - | -
O-succinylbenzoate-CoA synthase | 2-Succinyl-6-hydroxy-2,4-cyclohexadiene-1-carboxylate -> H2O + o-Succinylbenzoate | cytosol | 4.2.1.- | 282458.4.1882.peg | -
o-succinylbenzoate-CoA ligase | ATP + CoA + o-Succinylbenzoate -> AMP + Diphosphate + O-Succinylbenzoyl-CoA | cytosol | 6.2.1.26 | 282458.4.1883.peg | -
1,4-dihydroxy-2-naphthoyl-CoA synthase | H+ + O-Succinylbenzoyl-CoA -> 1,4-Dihydroxy-2-naphthoyl-CoA + H2O | cytosol | - | SAR_RS05175 | -
1,4-dihydroxy-2-naphthoyl-CoA hydrolase | 1,4-Dihydroxy-2-naphthoyl-CoA + H2O -> CoA + 1,4-Dihydroxy-2-naphthoate + H+ | cytosol | - | 282458.4.905.peg | -
naphthoate synthase | O-Succinylbenzoyl-CoA -> CoA + 1,4-Dihydroxy-2-naphthoate | cytosol | 4.1.3.36 | 282458.4.1017.peg | -
4-hydroxybenzoate:pyruvate ligase, reversible | 4-hydroxybenzoate + Pyruvate <-> chorismate | cytosol | - | - | -
isochorismate synthase | chorismate <-> Isochorismate | cytosol | 5.4.99.6 | 282458.4.1014.peg | -
2-succinyl-5-enolpyruvyl-6-hydroxy-3-cyclohexene-1-carboxylic-acid synthase | 2-Oxoglutarate + H+ + Isochorismate -> 2-Succinyl-5-enolpyruvyl-6-hydroxy-3-cyclohexene-1-carboxylate + CO2 | cytosol | 2.2.1.9 | 282458.4.1015.peg | -
2-succinyl-6-hydroxy-2,4-cyclohexadiene-1-carboxylate synthase | 2-Succinyl-5-enolpyruvyl-6-hydroxy-3-cyclohexene-1-carboxylate -> 2-Succinyl-6-hydroxy-2,4-cyclohexadiene-1-carboxylate + Pyruvate | cytosol | 4.2.99.20 | 282458.4.1016.peg | -

Subsystem: Ubiquinone and other terpenoid-quinone biosynthesis